Pyruvate metabolism in Lacticaseibacillus rhamnosus
Subsystem of Lactobacillus rhamnosus LOCK900 (Tjmoutinho/Lactobacillus), a genome-scale metabolic model of Lacticaseibacillus rhamnosus. It holds 10 reactions and 19 genes.
The model file names no subsystems; reactions are grouped by the subsystem or pathway that their identifiers have in BiGG, VMH, KEGG or MetaCyc, so a group may be only a fragment of its pathway.

1. (R)-Lactate:ferricytochrome-c 2-oxidoreductase (rxn00146_c), EC 1.1.2.4
   2 Cytochrome c3+ + D-Lactate <=> Pyruvate + 2 H+ + 2 Cytochrome c2+  (cytosol)
   Genes: 1316933_._3_._peg_._150 or 1316933_._3_._peg_._2075

2. Pyruvate:oxygen 2-oxidoreductase (phosphorylating) (rxn00152_c), EC 1.2.3.3
   O2 + Phosphate + Pyruvate + H+ => CO2 + H2O2 + Acetylphosphate  (cytosol)
   Genes: 1316933_._3_._peg_._1740 or 1316933_._3_._peg_._2060

3. (R)-Lactate:NAD+ oxidoreductase (rxn00500_c), EC 1.1.1.28
   NAD + D-Lactate <=> NADH + Pyruvate + H+  (cytosol)
   Genes: (1316933_._3_._peg_._150 or 1316933_._3_._peg_._2075) or (1316933_._3_._peg_._150 or 1316933_._3_._peg_._2075)

4. (S)-Lactate:ferricytochrome-c 2-oxidoreductase (rxn00145_c), EC 1.1.2.3
   2 Cytochrome c3+ + L-Lactate <=> Pyruvate + 2 H+ + 2 Cytochrome c2+  (cytosol)
   Genes: 1316933_._3_._peg_._1256 or 1316933_._3_._peg_._2456 or 1316933_._3_._peg_._2530 or 1316933_._3_._peg_._553

5. ATP:pyruvate,phosphate phosphotransferase (rxn00151_c), EC 2.7.9.1
   ATP + Phosphate + Pyruvate <=> PPi + AMP + Phosphoenolpyruvate + 2 H+  (cytosol)
   Genes: 1316933_._3_._peg_._2267

6. Acetyl-CoA:formate C-acetyltransferase (rxn00157_c), EC 2.3.1.54
   Acetyl-CoA + Formate <=> CoA + Pyruvate  (cytosol)
   Genes: 1316933_._3_._peg_._1356 or 1316933_._3_._peg_._1358

7. oxaloacetate carboxy-lyase (pyruvate-forming) (rxn00162_c), EC 1.1.1.38, 1.1.1.40, 4.1.1.112
   Oxaloacetate + H+ => CO2 + Pyruvate  (cytosol)
   Genes: 1316933_._3_._peg_._1811 or 1316933_._3_._peg_._1820 or 1316933_._3_._peg_._1819 or 1316933_._3_._peg_._1438

8. (S)-malate:NAD+ oxidoreductase (decarboxylating) (rxn00159_c), EC 1.1.1.38, 1.1.1.39
   NAD + L-Malate => NADH + CO2 + Pyruvate  (cytosol)
   Genes: 1316933_._3_._peg_._667

9. (S)-Malate:NADP+ oxidoreductase(oxaloacetate-decarboxylating) (rxn00161_c), EC 1.1.1.40
   NADP + L-Malate => NADPH + CO2 + Pyruvate  (cytosol)
   Genes: 1316933_._3_._peg_._2805

10. (S)-lactate acetaldehyde-lyase (formate-forming) (rxn00542_c), EC 4.1.2.36
   L-Lactate <=> Formate + Acetaldehyde  (cytosol)
   Genes: 1316933_._3_._peg_._295 or 1316933_._3_._peg_._8